A KEGG organism pathway
Organism: Sphingomonas sp. MM-1 (Prokaryotes > Bacteria > Alphaproteobacteria > Sphingomonas)
Projected from a reference pathway through KEGG orthologs, so not all of it need apply to this organism.

[Interactions and regulation (reference wiring, genes placed by orthology)]
- G432_03630 [cheA]/G432_06670 [cheA]/G432_02845 [cheA] activates G432_03620 [cheY] group (G432_03620 [cheY], G432_06650 [cheY], G432_06675 [cheY], G432_02835 [cheY]) and G432_03615 [cheB]/G432_06655 [cheB]/G432_02830 [cheB] by phosphorylation.
- G432_03615 [cheB]/G432_06655 [cheB]/G432_02830 [cheB] activates and inhibits G432_06380 [mcp] group (G432_06380 [mcp], G432_02305 [mcp], G432_06720 [mcp], G432_06870 [mcp], G432_03785 [mcp], G432_04320 [mcp], G432_13105 [mcp], G432_18175 [mcp], G432_06330 [mcp]) by demethylation.
- G432_06380 [mcp] group activates the complex of G432_03625 [cheW]/G432_06325 [cheW]/G432_06665 [cheW] + G432_03630 [cheA]/G432_06670 [cheA]/G432_02845 [cheA].
- G432_03620 [cheY] group acts indirectly on the complex of G432_06605 [fliN]/G432_06900 [fliN]/G432_05895 [fliN] + fliM/G432_05900 [fliM] + fliG/G432_05930 [fliG].
- The complex of G432_06605 [fliN]/G432_06900 [fliN]/G432_05895 [fliN] + fliM/G432_05900 [fliM] + fliG/G432_05930 [fliG] acts indirectly on the complex of G432_05990 [motA]/G432_06060 [motA]/G432_06685 [motA] + G432_06065 [motB]/G432_06635 [motB].
- G432_06645 [cheD] activates G432_06380 [mcp] group.
- G432_03610 [cheR]/G432_06660 [cheR]/G432_02840 [cheR] activates and inhibits G432_06380 [mcp] group by methylation.
- G432_06605 [fliN]/G432_06900 [fliN]/G432_05895 [fliN] inhibits G432_03620 [cheY] group by dephosphorylation.

[Genes]
- G432_06380: methyl-accepting chemotaxis sensory transducer [K03406]
- G432_02305: methyl-accepting chemotaxis protein [K03406]
- G432_06720: methyl-accepting chemotaxis protein [K03406]
- G432_06870: methyl-accepting chemotaxis protein [K03406]
- G432_03785: methyl-accepting chemotaxis sensory transducer [K03406]
- G432_04320: methyl-accepting chemotaxis sensory transducer [K03406]
- G432_13105: putative methyl-accepting chemotaxis protein [K03406]
- G432_18175: methyl-accepting chemotaxis sensory transducer [K03406]
- G432_06330: methyl-accepting chemotaxis sensory transducer [K03406]
- G432_03630: CheA signal transduction histidine kinase [K03407; EC 2.7.13.3]
- G432_06670: CheA signal transduction histidine kinase [K03407; EC 2.7.13.3]
- G432_02845: CheA signal transduction histidine kinase [K03407; EC 2.7.13.3]
- G432_03625: CheW protein [K03408]
- G432_06325: CheW protein [K03408]
- G432_06665: CheW protein [K03408]
- G432_03620: response regulator receiver protein [K03413]
- G432_06650: chemotaxis receiver domain-containing protein CheYII [K03413]
- G432_06675: response regulator receiver protein [K03413]
- G432_02835: response regulator receiver protein [K03413]
- G432_03615: response regulator receiver modulated CheB methylesterase [K03412; EC 3.1.1.61, 3.5.1.44]
- G432_06655: chemotaxis-specific protein-glutamate methyltransferase [K03412; EC 3.1.1.61, 3.5.1.44]
- G432_02830: response regulator receiver modulated CheB methylesterase [K03412; EC 3.1.1.61, 3.5.1.44]
- G432_06645: CheD, stimulates methylation of MCP protein [K03411; EC 3.5.1.44]
- G432_03610: CheR-type MCP methyltransferase [K00575; EC 2.1.1.80]
- G432_06660: MCP methyltransferase, CheR-type [K00575; EC 2.1.1.80]
- G432_02840: MCP methyltransferase, CheR-type [K00575; EC 2.1.1.80]
- G432_05930: flagellar motor switch protein FliG [K02410]
- fliG (G432_06885): flagellar motor switch protein G [K02410]
- fliM (G432_06820): flagellar motor switch protein FliM [K02416]
- G432_05900: flagellar motor switch protein FliM [K02416]
- G432_06605: surface presentation of antigens protein [K02417]
- G432_06900: flagellar motor switch protein [K02417]
- G432_05895: flagellar motor switch protein FliN [K02417]
- G432_05990: chemotaxis MotA protein [K02556]
- G432_06060: flagellar motor protein MotA [K02556]
- G432_06685: flagellar motor protein MotA [K02556]
- G432_06065: OmpA/MotB domain-containing protein [K02557]
- G432_06635: OmpA/MotB domain-containing protein [K02557]

The pathway described above: Bacterial chemotaxis - Sphingomonas sp. MM-1
KEGG pathway sphm02030
Class: Cellular Processes > Cell motility

Chemotaxis is the process by which cells sense chemical gradients in their environment and then move towards more favorable conditions. In chemotaxis, events at the receptors control autophosphorylation of the CheA histidine kinase, and the phosphohistidine is the substrate for the response regulator CheY, which catalyzes the transfer of the phosphoryl group to a conserved aspartate. The resulting CheY-P can interact with the switch mechanism in the motor. This interaction causes a change in behavior, such as in direction or speed of rotation of flagella.
